Prokaryote_Universal (emmamglass/reconstructor): genome-scale metabolic model of an organism or community that the file does not name (continued)
- daidzein conjugates interconversion: 5, 0
- medicarpin conjugates interconversion: 5, 0
- biochanin A conjugates interconversion: 5, 0
- sesquiterpenoid phytoalexins biosynthesis: 5, 0
- menthol biosynthesis: 5, 0
- rhizobactin 1021 biosynthesis: 5, 0
- phylloquinol biosynthesis: 5, 0
- luteolin biosynthesis: 5, 0
- hesperitin glycoside biosynthesis: 5, 0
- pelargonidin conjugates biosynthesis: 5, 0
- 6'-deoxychalcone metabolism: 5, 0
- canthaxanthin biosynthesis: 5, 0
- bixin biosynthesis: 5, 0
- acetone degradation I (to methylglyoxal): 5, 0
- 6-methoxypodophyllotoxin biosynthesis: 5, 0
- methiin metabolism: 5, 0
- (5R)-carbapenem carboxylate biosynthesis: 5, 0
- ethylmalonyl-CoA pathway: 5, 0
- indole-3-acetate inactivation VIII: 5, 0
- afrormosin conjugates interconversion: 5, 0
- palmitoleate biosynthesis II (plants and bacteria): 5, 0
- gamma-linolenate biosynthesis II (animals): 5, 0
- vernolate biosynthesis I: 5, 0
- 3,4,6-trichlorocatechol degradation: 5, 0
- 5-chloro-3-methyl-catechol degradation: 5, 0
- CMP-N-acetylneuraminate biosynthesis I (eukaryotes): 5, 0
- cyanate degradation: 5, 0
- ubiquinol-6 bypass biosynthesis (eukaryotic): 5, 0
- L-ascorbate biosynthesis II (L-gulose pathway): 5, 0
- extended VTC2 cycle: 5, 0
- abscisic acid biosynthesis shunt: 5, 0
- 5-oxo-L-proline metabolism: 5, 0
- stephacidin A biosynthesis: 5, 0
- Escherichia coli serotype O86 O-antigen biosynthesis: 5, 0
- wybutosine biosynthesis: 5, 0
- ethionamide activation: 5, 0
- sulfoquinovose degradation II: 5, 0
- adenosylcobalamin salvage from cobalamin: 5, 0
- chelerythrine biosynthesis: 5, 0
- L-glucose degradation: 5, 0
- roquefortine C biosynthesis: 5, 0
- fumiquinazoline D biosynthesis: 5, 0
- 4-methyl-proline biosynthesis: 5, 0
- 3-hydroxy-L-homotyrosine biosynthesis: 5, 0
- pinocembrin C-glucosylation: 5, 0
- blasticidin S biosynthesis: 5, 0
- brominated pyrroles biosynthesis: 5, 0
- lyngbyatoxin biosynthesis: 5, 0
- triethylamine degradation: 5, 0
- oryzalexin D and E biosynthesis: 5, 0
- pheomelanin biosynthesis: 5, 0
- bikaverin biosynthesis: 5, 0
- sciadonate biosynthesis: 5, 0
- polymethylated quercetin biosynthesis: 5, 0
- 5-hydroxymethylfurfural degradation: 5, 0
- L-arginine biosynthesis IV (archaebacteria): 5, 0
- podophyllotoxin glucosides metabolism: 5, 0
- protein N-glycosylation (Methanococcus voltae): 5, 0
- teichuronic acid biosynthesis (B. subtilis 168): 5, 0
- psilocybin biosynthesis: 5, 0
- superpathway of trichothecene biosynthesis: 5, 0
- violdelphin biosynthesis: 5, 0
- aniline degradation: 5, 0
- L-homophenylalanine biosynthesis: 5, 0
- pyoluteorin biosynthesis: 5, 0
- tabtoxinine-beta-lactam biosynthesis: 5, 0
- phthiocerol biosynthesis: 5, 0
- NADH repair: 4, 0
- glucose and glucose-1-phosphate degradation: 4, 0
- orcinol degradation: 4, 0
- pyruvate fermentation to opines: 4, 0
- L-leucine degradation I: 4, 0
- D-galacturonate degradation II: 4, 0
- geodin biosynthesis: 4, 0
- sphingosine and sphingosine-1-phosphate metabolism: 4, 0
- 2-deoxy-D-glucose 6-phosphate degradation: 4, 0
- methylglyoxal degradation VI: 4, 0
- L-cysteine degradation III: 4, 0
- beta-pyrazole-1-ylalanine biosynthesis: 4, 0
- coral bioluminescence: 4, 0
- heptadecane biosynthesis: 4, 0
- oleate beta-oxidation (isomerase-dependent, yeast): 4, 0
- iso-bile acids biosynthesis I: 4, 0
- galactitol degradation: 4, 0
- (S)-reticuline biosynthesis I: 4, 0
- 3-methylquinoline degradation: 4, 0
- glucosylglycerol biosynthesis: 4, 0
- ketogluconate metabolism: 4, 0
- ophiobolin F biosynthesis: 4, 0
- lovastatin biosynthesis: 4, 0
- arsenate detoxification IV (mycothiol): 4, 0
- citrate lyase activation: 4, 0
- fatty acid salvage: 4, 0
- beta-carboline biosynthesis: 4, 0
- gamma-coniciene and coniine biosynthesis: 4, 0
- oleate biosynthesis I (plants): 4, 0
- D-threitol degradation: 4, 0
- pyrethrin I biosynthesis: 4, 0
- crotonosine biosynthesis: 4, 0
- coenzyme B/coenzyme M regeneration I (methanophenazine-dependent): 4, 0
- ethylene biosynthesis II (microbes): 4, 0
- volatile benzenoid biosynthesis I (ester formation): 4, 0
- aucuparin biosynthesis: 4, 0
- 5-nitroanthranilate degradation: 4, 0
- pentacyclic triterpene biosynthesis: 4, 0
- beta-(1,4)-mannan degradation: 4, 0
- oleoresin monoterpene volatiles biosynthesis: 4, 0
- procollagen hydroxylation and glycosylation: 4, 0
- superpathway of CDP-glucose-derived O-antigen building blocks biosynthesis: 4, 0
- L-lysine fermentation to acetate and butanoate: 4, 0
- drosopterin and aurodrosopterin biosynthesis: 4, 0
- toluene degradation V (aerobic) (via toluene-cis-diol): 4, 0
- 2-oxobutanoate degradation II: 4, 0
- cyclopropane fatty acid (CFA) biosynthesis: 4, 0
- alpha-diglucosyldiacylglycerol biosynthesis: 4, 0
- sucrose degradation VII (sucrose 3-dehydrogenase): 4, 0
- trans-4-hydroxy-L-proline degradation I: 4, 0
- phosphate acquisition: 4, 0
- geraniol and nerol degradation: 4, 0
- L-rhamnose degradation II: 4, 0
- methyl ketone biosynthesis (engineered): 4, 0
- pyruvate fermentation to butanoate: 4, 0
- pyrimidine deoxyribonucleotides de novo biosynthesis III: 4, 0
- glutathione-mediated detoxification II: 4, 0
- 2'-deoxy-alpha-D-ribose 1-phosphate degradation: 4, 0
- heparin degradation: 4, 0
- dTDP-L-rhamnose biosynthesis: 4, 0
- methyl-coenzyme M oxidation to CO2: 4, 0
- L-histidine degradation IV: 4, 0
- L-ascorbate biosynthesis IV: 4, 0
- gamma-hexachlorocyclohexane degradation: 4, 0
- peptidoglycan biosynthesis I (meso-diaminopimelate containing): 4, 0
- menaquinol-4 biosynthesis II: 4, 0
- ricinoleate biosynthesis: 4, 0
- nitrite oxidation: 4, 0
- 4-nitrotoluene degradation I: 4, 0
- 4-nitrobenzoate degradation: 4, 0
- 6-hydroxymethyl-dihydropterin diphosphate biosynthesis II (Methanocaldococcus): 4, 0
- 2,4-dichlorotoluene degradation: 4, 0
- 2,4,5-trichlorophenoxyacetate degradation: 4, 0
- homotaurine degradation: 4, 0
- L-lysine degradation V: 4, 0
- protocatechuate degradation III (para-cleavage pathway): 4, 0
- D-myo-inositol-5-phosphate metabolism: 4, 0
- acrylate degradation: 4, 0
- fenchol biosynthesis I: 4, 0
- gibberellin inactivation II (methylation): 4, 0
- spirilloxanthin and 2,2'-diketo-spirilloxanthin biosynthesis: 4, 0
- ubiquinol-10 biosynthesis (eukaryotic): 4, 0
- ubiquinol-9 biosynthesis (eukaryotic): 4, 0
- mannosylglucosylglycerate biosynthesis I: 4, 0
- scopoletin biosynthesis: 4, 0
- aerobic respiration III (alternative oxidase pathway): 4, 0
- fatty acid biosynthesis (plant mitochondria): 4, 0
- xyloglucan biosynthesis: 4, 0
- porphyran degradation: 4, 0
- theophylline degradation: 4, 0
- chitin degradation II (Vibrio): 4, 0
- iso-bile acids biosynthesis II: 4, 0
- lincomycin biosynthesis: 4, 0
- L-ascorbate degradation V: 4, 0
- dTDP-D-olivose, dTDP-D-oliose and dTDP-D-mycarose biosynthesis: 4, 0
- lipoate biosynthesis and incorporation III (Bacillus): 4, 0
- nicotine degradation II (pyrrolidine pathway): 4, 0
- CDP-D-arabitol biosynthesis: 4, 0
- 4-amino-3-hydroxybenzoate degradation: 4, 0
- 2-propylphenol degradation: 4, 0
- (Z)-9-tricosene biosynthesis: 4, 0
- phospholipid remodeling (phosphatidylcholine, yeast): 4, 0
- canavanine degradation: 4, 0
- linamarin degradation: 4, 0
- rose anthocyanin biosynthesis I (via cyanidin 5-O-beta-D-glucoside): 4, 0
- factor 430 biosynthesis: 4, 0
- ternatin C5 biosynthesis: 4, 0
- galactosylcyclitol biosynthesis: 4, 0
- ajugose biosynthesis I (galactinol-dependent): 4, 0
- dimorphecolate biosynthesis: 4, 0
- crocetin biosynthesis: 4, 0
- neoabietic acid biosynthesis: 4, 0
- palustric acid biosynthesis: 4, 0
- betanidin degradation: 4, 0
- lupanine biosynthesis: 4, 0
- 2-hydroxyphenazine biosynthesis: 4, 0
- maysin biosynthesis: 4, 0
- (4S)-carveol and (4S)-dihydrocarveol degradation: 4, 0
- aflatoxins B2 and G2 biosynthesis: 4, 0
- kanosamine biosynthesis I: 4, 0
- thalianol and derivatives biosynthesis: 4, 0
- dimethyl sulfide degradation II (oxidation): 4, 0
- chlorosalicylate degradation: 4, 0
- 3-chlorobenzoate degradation I (via chlorocatechol): 4, 0
- 3-chlorotoluene degradation II: 4, 0
- CMP-2-keto-3-deoxy-D-glycero-D-galacto-nononate biosynthesis: 4, 0
- methylphosphonate degradation II: 4, 0
- ethanol degradation IV: 4, 0
- superpathway of scopolin and esculin biosynthesis: 4, 0
- sucrose degradation II (sucrose synthase): 4, 0
- poly(glycerol phosphate) wall teichoic acid biosynthesis: 4, 0
- thiosulfate disproportionation IV (rhodanese): 4, 0
- erythritol degradation I: 4, 0
- proanthocyanidins biosynthesis from flavanols: 4, 0
- 4-hydroxy-2-nonenal detoxification: 4, 0
- sulfoquinovose degradation I: 4, 0
- paerucumarin biosynthesis: 4, 0
- L-leucine degradation IV (Stickland reaction): 4, 0
- hentriaconta-3,6,9,12,15,19,22,25,28-nonaene biosynthesis: 4, 0
- sterol:steryl ester interconversion (yeast): 4, 0
- terrequinone A biosynthesis: 4, 0
- bacterioruberin biosynthesis: 4, 0
- butane degradation: 4, 0
- UDP-N-acetyl-D-galactosamine biosynthesis III: 4, 0
- 2,4-xylenol degradation to protocatechuate: 4, 0
- nevadensin biosynthesis: 4, 0
- type I lipoteichoic acid biosynthesis (S. aureus): 4, 0
- eriodictyol C-glucosylation: 4, 0
- heme b biosynthesis IV (Gram-positive bacteria): 4, 0
- 7-dehydroporiferasterol biosynthesis: 4, 0
- dTDP-L-megosamine biosynthesis: 4, 0
- tetramethylpyrazine degradation: 4, 0
- L-tryptophan degradation XIII (Stickland reaction): 4, 0
- 3,3'-disulfanediyldipropannoate degradation: 4, 0
- aurachin RE biosynthesis: 4, 0
- fungal bioluminescence: 4, 0
- methyl tert-butyl ether degradation: 4, 0
- oryzalexin A, B, and C biosynthesis: 4, 0
- deoxynivalenol biosynthesis: 4, 0
- protein SAMPylation and SAMP-mediated thiolation: 4, 0
- quinoxaline-2-carboxylate biosynthesis: 4, 0
- superpathway of bitter acids biosynthesis: 4, 0
- mycobacterial sulfolipid biosynthesis: 4, 0
- fatty acid alpha-oxidation II: 4, 0
- stellatic acid biosynthesis: 4, 0
- roseoflavin biosynthesis: 4, 0
- viridicatin biosynthesis: 4, 0
- phytol degradation: 4, 0
- bacimethrin and bacimethrin pyrophosphate biosynthesis: 4, 0
- phytosterol biosynthesis (plants): 4, 0
- sesaminol glucoside biosynthesis: 4, 0
- IM-2 type gamma-butyrolactones biosynthesis: 4, 0
- ecdysteroid metabolism (arthropods): 4, 0
- superpathway of UDP-N-acetylglucosamine-derived O-antigen building blocks biosynthesis: 4, 0
- harzianum A and trichodermin biosynthesis: 4, 0
- narbomycin, pikromycin and novapikromycin biosynthesis: 4, 0
- daphnetin modification: 4, 0
- monoacylglycerol metabolism (yeast): 4, 0
- 4'-methoxyviridicatin biosynthesis: 4, 0
- gondoate biosynthesis (anaerobic): 4, 0
- diterpene phytoalexins precursors biosynthesis: 4, 0
- GDP-6-deoxy-D-altro-heptose biosynthesis: 4, 0
- flavonoid di-C-glucosylation: 4, 0
- 10-trans-heptadecenoyl-CoA degradation (MFE-dependent, yeast): 4, 0
- anthocyanidin sambubioside biosynthesis: 4, 0
- pentachlorophenol degradation: 4, 0
- 3,6-anhydro-alpha-L-galactopyranose degradation: 4, 0
- superpathway of CMP-sialic acids biosynthesis: 4, 0
- fatty acid alpha-oxidation III: 4, 0
- staphyloferrin B biosynthesis: 4, 0
- brassicicene C biosynthesis: 4, 0
- hinokiresinol biosynthesis: 4, 0
- thiocoraline biosynthesis: 4, 0
- ergothioneine biosynthesis I (bacteria): 4, 0
- diphenyl ethers degradation: 4, 0
- carnosate bioynthesis: 4, 0
- mannojirimycin biosynthesis: 4, 0
- rosamicin biosynthesis: 4, 0
- yatein biosynthesis II: 4, 0
- methymycin, neomethymycin and novamethymycin biosynthesis: 4, 0
- gala-series glycosphingolipids biosynthesis: 4, 0
- dolabralexins biosynthesis: 4, 0
- fusarin C biosynthesis: 4, 0
- myo-inositol degradation II: 4, 0
- echinomycin and triostin A biosynthesis: 4, 0
- isoprene degradation: 4, 0
- virginiae butanolide type gamma-butyrolactones biosynthesis: 4, 0
- vitamin K-epoxide cycle: 4, 0
- manganese oxidation I: 3, 0
- sinapate ester biosynthesis: 3, 0
- pyruvate fermentation to acetate and lactate I: 3, 0
- acetyl-CoA biosynthesis II (NADP-dependent pyruvate dehydrogenase): 3, 0
- pyruvate fermentation to ethanol II: 3, 0
- TCA cycle IV (2-oxoglutarate decarboxylase): 3, 0
- S-methyl-5-thio-alpha-D-ribose 1-phosphate degradation II: 3, 0
- L-proline biosynthesis II (from arginine): 3, 0
- ammonia oxidation I (aerobic): 3, 0
- pentose phosphate pathway (oxidative branch) I: 3, 0
- trehalose biosynthesis I: 3, 0
- Acridone alkaloid biosynthesis: 3, 0
- superpathway of trimethylamine degradation: 3, 0
- xanthohumol biosynthesis: 3, 0
- chanoclavine I aldehyde biosynthesis: 3, 0
- coumarins biosynthesis (engineered): 3, 0
- L-lysine biosynthesis I: 3, 0
- toluene degradation IV (aerobic) (via catechol): 3, 0
- hydroxycinnamate sugar acid ester biosynthesis: 3, 0
- phosphopantothenate biosynthesis II: 3, 0
- long-chain polyamine biosynthesis: 3, 0
- aromatic biogenic amine degradation (bacteria): 3, 0
- pinitol biosynthesis II: 3, 0
- daphnin interconversion: 3, 0
- 6-methoxymellein biosynthesis: 3, 0
- gossypetin metabolism: 3, 0
- apigenin glycosides biosynthesis: 3, 0
- hydroxylated mugineic acid phytosiderophore biosynthesis: 3, 0
- bile acid 7alpha-dehydroxylation: 3, 0
- tetrahydropteridine recycling: 3, 0
- arsenic detoxification (mammals): 3, 0
- 1,3-propanediol biosynthesis (engineered): 3, 0
- asterrate biosynthesis: 3, 0
- Salmonella enterica serotype O:4 O antigen biosynthesis (group B1): 3, 0
- muropeptide degradation: 3, 0
- L-ascorbate degradation I (bacterial, anaerobic): 3, 0
- tetrahydromonapterin biosynthesis: 3, 0
- fructoselysine and psicoselysine degradation: 3, 0
- ppGpp biosynthesis: 3, 0
- superpathway of fatty acid biosynthesis initiation (E. coli): 3, 0
- coenzyme M biosynthesis I: 3, 0
- L-histidine degradation VI: 3, 0
- lipoxin biosynthesis: 3, 0
- itaconate biosynthesis I: 3, 0
- sulfide oxidation III (persulfide dioxygenase): 3, 0
- lactose degradation III: 3, 0
- methanol oxidation to carbon dioxide: 3, 0
- methylhalides biosynthesis (plants): 3, 0
- eudesmol biosynthesis: 3, 0
- Rapoport-Luebering glycolytic shunt: 3, 0
- 3-sulfopropanediol degradation: 3, 0
- glutathione amide metabolism: 3, 0
- terpentecin biosynthesis: 3, 0
- glycogen degradation III (via anhydrofructose): 3, 0
- Kdo transfer to lipid IVA III (Chlamydia): 3, 0
- nitrilotriacetate degradation: 3, 0
- dTDP-3-acetamido-alpha-D-fucose biosynthesis: 3, 0
- curcumene biosynthesis: 3, 0
- zerumbone biosynthesis: 3, 0
- 3-methylarginine biosynthesis: 3, 0
- lactate fermentation to acetate, CO2 and hydrogen (Desulfovibrionales): 3, 0
- oleate biosynthesis II (animals and fungi): 3, 0
- phytochromobilin biosynthesis: 3, 0
- phycocyanobilin biosynthesis: 3, 0
- nitrate reduction IV (dissimilatory): 3, 0
- 2-methylcitrate cycle II: 3, 0
- methanogenesis from H2 and CO2: 3, 0
- GDP-L-fucose biosynthesis II (from L-fucose): 3, 0
- L-phenylalanine degradation VI (Stickland reaction): 3, 0
- L-asparagine biosynthesis III (tRNA-dependent): 3, 0
- superpathway of N-acetylglucosamine, N-acetylmannosamine and N-acetylneuraminate degradation: 3, 0
- adenine and adenosine salvage II: 3, 0
- superpathway NAD/NADP-NADH/NADPH interconversion (yeast): 3, 0
- m-cresol degradation: 3, 0
- L-dopa degradation: 3, 0
- 4-toluenecarboxylate degradation: 3, 0
- UDP-beta-L-arabinose biosynthesis II (from beta-L-arabinose): 3, 0
- icosapentaenoate biosynthesis II (6-desaturase, mammals): 3, 0
- mRNA capping I: 3, 0
- methanogenesis from acetate: 3, 0
- superpathway of nicotinate degradation: 3, 0
- anthocyanin biosynthesis (pelargonidin 3-O-glucoside): 3, 0
- superpathway of pyridoxal 5'-phosphate biosynthesis and salvage: 3, 0
- L-arginine degradation VI (arginase 2 pathway): 3, 0
- L-sorbose degradation: 3, 0
- dibenzo-p-dioxin degradation: 3, 0
- CMP-pseudaminate biosynthesis: 3, 0
- autoinducer AI-2 biosynthesis II (Vibrio): 3, 0
- lactate biosynthesis (archaea): 3, 0
- chlorinated phenols degradation: 3, 0
- 3-chlorocatechol degradation III (meta pathway): 3, 0
- L-cysteine biosynthesis II (tRNA-dependent): 3, 0
- menaquinol-7 biosynthesis: 3, 0
- 1D-myo-inositol hexakisphosphate biosynthesis IV (Dictyostelium): 3, 0
- alpha-tocopherol degradation: 3, 0
- alcaligin biosynthesis: 3, 0
- melatonin degradation III: 3, 0
- 4-hydroxycoumarin and dicoumarol biosynthesis: 3, 0
- polyvinyl alcohol degradation: 3, 0
- caffeine degradation I (main, plants): 3, 0
- caffeine degradation II: 3, 0
- salicylate degradation IV: 3, 0
- ubiquinol-8 biosynthesis (eukaryotic): 3, 0
- ubiquinol-7 biosynthesis (eukaryotic): 3, 0
- labdane-type diterpenes biosynthesis: 3, 0
- des-methyl avenacin A-1 biosynthesis: 3, 0
- (3E)-4,8-dimethylnona-1,3,7-triene biosynthesis I: 3, 0
- 4-nitrophenol degradation II: 3, 0
- dTDP-beta-L-digitoxose biosynthesis: 3, 0
- 4-hydroxyindole-3-carbonyl nitrile biosynthesis: 3, 0
- gallate biosynthesis: 3, 0
- candicidin biosynthesis: 3, 0
- hydrogen production V: 3, 0
- diacylglyceryl-N,N,N-trimethylhomoserine biosynthesis: 3, 0
- κ-carrageenan degradation: 3, 0
- the visual cycle I (vertebrates): 3, 0
- thiazole biosynthesis II (aerobic bacteria): 3, 0
- (Z)-butanethial-S-oxide biosynthesis: 3, 0
- 6-gingerol analog biosynthesis (engineered): 3, 0
- UDP-N,N'-diacetylbacillosamine biosynthesis: 3, 0
- plastoquinol-9 biosynthesis II: 3, 0
- epoxypseudoisoeugenol-2-methylbutanoate biosynthesis: 3, 0
- the visual cycle (insects): 3, 0
- cellulose degradation II (fungi): 3, 0
- formaldehyde oxidation VI (H4MPT pathway): 3, 0
- indole-3-acetate inactivation I: 3, 0
- Entner-Doudoroff pathway III (semi-phosphorylative): 3, 0
- DIMBOA-glucoside activation: 3, 0
- resveratrol biosynthesis: 3, 0
- glycogen biosynthesis III (from alpha-maltose 1-phosphate): 3, 0
- D-sorbitol degradation I: 3, 0
- L-isoleucine biosynthesis II: 3, 0
- salvianin biosynthesis: 3, 0
- anthocyanidin sophoroside metabolism: 3, 0
- coumarin metabolism (to melilotic acid): 3, 0
- kaempferol triglucoside biosynthesis: 3, 0
- sapienate biosynthesis: 3, 0
- alpha-eleostearate biosynthesis: 3, 0
- betacyanin biosynthesis: 3, 0
- 9-lipoxygenase and 9-hydroperoxide lyase pathway: 3, 0
- hydroxycinnamic acid tyramine amides biosynthesis: 3, 0
- cornusiin E biosynthesis: 3, 0
- 2,6-dinitrotoluene degradation: 3, 0
- 2-nitrobenzoate degradation II: 3, 0
- capsaicin biosynthesis: 3, 0
- fosfomycin biosynthesis: 3, 0
- 1,3,5-trimethoxybenzene biosynthesis: 3, 0
- rotenoid biosynthesis I: 3, 0
- hypericin biosynthesis: 3, 0
- sterigmatocystin biosynthesis: 3, 0
- homofuraneol biosynthesis: 3, 0
- malonate degradation I (biotin-independent): 3, 0
- dimethylsulfoniopropanoate biosynthesis I (Wollastonia): 3, 0
- dimethylsulfoniopropanoate degradation II (cleavage): 3, 0
- malonate degradation II (biotin-dependent): 3, 0
- thiazole biosynthesis I (facultative anaerobic bacteria): 3, 0
- queuosine biosynthesis: 3, 0
- tRNA-uridine 2-thiolation (bacteria): 3, 0
- NADH to fumarate electron transfer: 3, 0
- autoinducer AI-2 degradation: 3, 0
- pyrimidine deoxyribonucleotides de novo biosynthesis II: 3, 0
- serotonin and melatonin biosynthesis: 3, 0
- ethanol degradation III: 3, 0
- cholesterol biosynthesis III (via desmosterol): 3, 0
- bacillithiol biosynthesis: 3, 0
- thiazole biosynthesis III (eukaryotes): 3, 0
- acyl-CoA hydrolysis: 3, 0
- thioredoxin pathway: 3, 0
- pyrimidine deoxyribonucleosides degradation: 3, 0
- toluene degradation III (aerobic) (via p-cresol): 3, 0
- pyrimidine ribonucleosides salvage II: 3, 0
- vitexin and derivatives biosynthesis: 3, 0
- hydrogen sulfide biosynthesis II (mammalian): 3, 0
- toxoflavin biosynthesis: 3, 0
- homolactic fermentation: 3, 0
- polymethylated kaempferol biosynthesis: 3, 0
- fumitremorgin A biosynthesis: 3, 0
- kanosamine biosynthesis II: 3, 0
- phenyl adenosylcobamide biosynthesis from adenosylcobinamide-GDP: 3, 0
- dTDP-beta-L-evernitrose biosynthesis: 3, 0
- UDP-N-acetyl-beta-L-fucosamine biosynthesis: 3, 0
- saframycin A biosynthesis: 3, 0
- autoinducer CAI-1 biosynthesis: 3, 0
- actinomycin D biosynthesis: 3, 0
- polyacyltrehalose biosynthesis: 3, 0
- butanol and isobutanol biosynthesis (engineered): 3, 0
- cyanidin 3,7-diglucoside polyacylation biosynthesis: 3, 0
- acinetoferrin biosynthesis: 3, 0
- protein Pupylation and dePupylation: 3, 0
- sarcinaxanthin diglucoside biosynthesis: 3, 0
- carbon disulfide oxidation III (metazoa): 3, 0
- protein NEDDylation: 3, 0
- kaempferide triglycoside biosynthesis: 3, 0
- notoamide C and D biosynthesis: 3, 0
- 3,5,6-trichloro-2-pyridinol degradation: 3, 0
- L-threitol degradation: 3, 0
- jellyfish bioluminescence: 3, 0
- polybrominated phenols biosynthesis: 3, 0
- indole degradation to anthranil and anthranilate: 3, 0
- D-erythronate degradation I: 3, 0
- pulcherrimin biosynthesis: 3, 0
- beta-D-mannosyl phosphomycoketide biosynthesis: 3, 0
- dechlorogriseofulvin biosynthesis: 3, 0
- chlorophyll a degradation I: 3, 0
- trans-caffeate degradation (aerobic): 3, 0
- mevalonate pathway III (archaea): 3, 0
- felinine and 3-methyl-3-sulfanylbutan-1-ol biosynthesis: 3, 0
- diadinoxanthin and fucoxanthin biosynthesis: 3, 0
- nitrite reduction (hemoglobin): 3, 0
- alpha-dystroglycan glycosylation: 3, 0
- heme degradation V: 3, 0
- D-threonate degradation: 3, 0
- A-factor gamma-butyrolactone biosynthesis: 3, 0
- 2-amino-3-hydroxycyclopent-2-enone biosynthesis: 3, 0
- thiosulfate oxidation III (multienzyme complex): 3, 0
- betulinate biosynthesis: 3, 0
- adeninyl adenosylcobamide biosynthesis from adenosylcobinamide-GDP: 3, 0
- wogonin metabolism: 3, 0
- L-phenylalanine degradation V: 3, 0
- oleanolate biosynthesis: 3, 0
- lipoate salvage II: 3, 0
- CMP-8-amino-3,8-dideoxy-D-manno-octulosonate biosynthesis: 3, 0
- paxilline and diprenylpaxilline biosynthesis: 3, 0
- formaldehyde oxidation V (bacillithiol-dependent): 3, 0
- tylosin biosynthesis: 3, 0
- acetylaszonalenin biosynthesis: 3, 0
- asperlicin E biosynthesis: 3, 0
- hapalindole H biosynthesis: 3, 0
- D-erythronate degradation II: 3, 0
- 3beta-hydroxysesquiterpene lactone biosynthesis: 3, 0
- yatein biosynthesis I: 3, 0
- olivetol biosynthesis: 3, 0
- oleate beta-oxidation (reductase-dependent, yeast): 3, 0
- anthocyanidin 3-malylglucoside biosynthesis (acyl-glucose dependent): 3, 0
- 5-methoxy-6-methylbenzimidazolyl adenosylcobamide biosynthesis from adenosylcobinamide-GDP: 3, 0
- spongiadioxin C biosynthesis: 3, 0
- squid bioluminescence: 3, 0
- aspirin-triggered lipoxin biosynthesis: 3, 0
- linoleate biosynthesis I (plants): 3, 0
- 4-methylphenyl adenosylcobamide biosynthesis from adenosylcobinamide-GDP: 3, 0
- phospholipid remodeling (phosphatidylethanolamine, yeast): 3, 0
- camptothecin biosynthesis: 3, 0
- decaprenoxanthin diglucoside biosynthesis: 3, 0
- dicranin biosynthesis: 3, 0
- butachlor degradation: 3, 0
- anthocyanidin acylglucoside and acylsambubioside biosynthesis: 3, 0
- crotonyl-CoA/ethylmalonyl-CoA/hydroxybutyryl-CoA cycle (engineered): 3, 0
- galloylated catechin biosynthesis: 3, 0
- fusicoccin A biosynthesis: 3, 0
- D-altritol and galactitol degradation: 3, 0
- gliotoxin inactivation: 3, 0
- nystatin biosynthesis: 3, 0
- bacterial bioluminescence: 3, 0
- 5-N-acetylardeemin biosynthesis: 3, 0
- (7Z,10Z,13Z)-hexadecatrienoate biosynthesis: 3, 0
- 4,4'-disulfanediyldibutanoate degradation: 3, 0
- benzimidazolyl adenosylcobamide biosynthesis from adenosylcobinamide-GDP: 3, 0
- 5-hydroxybenzimidazolyl adenosylcobamide biosynthesis from adenosylcobinamide-GDP: 3, 0
- luteolin triglucuronide degradation: 3, 0
- dTDP-L-daunosamine biosynthesis: 3, 0
- cis-alkene biosynthesis: 3, 0
- juglone degradation: 3, 0
- C.p.450 monoglucoside biosynthesis: 3, 0
- phenylpropanoids methylation (ice plant): 3, 0
- ursolate biosynthesis: 3, 0
- L-tyrosine degradation V (Stickland reaction): 3, 0
- staphylopine biosynthesis: 3, 0
- 5-methylbenzimidazolyl adenosylcobamide biosynthesis from adenosylcobinamide-GDP: 3, 0
- 2-methyladeninyl adenosylcobamide biosynthesis from adenosylcobinamide-GDP: 3, 0
- 3-hydroxy-4-methyl-anthranilate biosynthesis I: 3, 0
- pseudomonine biosynthesis: 3, 0
- L-threonate degradation: 3, 0
- sphingolipid biosynthesis (mammals): 3, 0
- propane degradation II: 3, 0
- cyclobis-(1->6)-alpha-nigerosyl degradation: 3, 0
- sulfur oxidation IV (intracellular sulfur): 3, 0
- penicillin G and penicillin V biosynthesis: 3, 0
- nylon-6 oligomer degradation: 2, 0
- glycolate and glyoxylate degradation III: 2, 0
- L-lysine degradation IX: 2, 0
- L-lysine degradation VI: 2, 0
- L-arginine degradation VIII (arginine oxidase pathway): 2, 0
- 2-nitrophenol degradation: 2, 0
- laminaribiose degradation: 2, 0
- methane oxidation to methanol I: 2, 0
- pinitol biosynthesis I: 2, 0
- succinoglycan biosynthesis: 2, 0
- D-arabinose degradation II: 2, 0
- creatinine degradation III: 2, 0
- N-glucosylnicotinate metabolism: 2, 0
- itaconate biosynthesis II: 2, 0
- cinnamate esters biosynthesis: 2, 0
- phenylmercury acetate degradation: 2, 0
- chlorogenic acid degradation: 2, 0
- L-arginine degradation XI: 2, 0
- gallate degradation II: 2, 0
- salicin biosynthesis: 2, 0
- vicianin bioactivation: 2, 0
- catechol degradation to beta-ketoadipate: 2, 0
- 4-hydroxymandelate degradation: 2, 0
- N-3-oxalyl-L-2,3-diaminopropanoate biosynthesis: 2, 0
- 3,5-dichlorocatechol degradation: 2, 0
- N-methyl-Δ1-pyrrolinium cation biosynthesis: 2, 0
- glycolysis V (Pyrococcus): 2, 0
- isoflavonoid biosynthesis I: 2, 0
- glycine betaine biosynthesis IV (from glycine): 2, 0
- kojibiose degradation: 2, 0
- trehalose degradation V: 2, 0
- superpathway of L-arginine and L-ornithine degradation: 2, 0
- chlorate reduction: 2, 0
- vancomycin resistance I: 2, 0
- polymyxin resistance: 2, 0
- superpathway of cytosolic glycolysis (plants), pyruvate dehydrogenase and TCA cycle: 2, 0
- NAD de novo biosynthesis IV (anaerobic): 2, 0
- superpathway of L-arginine, putrescine, and 4-aminobutanoate degradation: 2, 0
- 2-O-alpha-mannosyl-D-glycerate degradation: 2, 0
- bis(tungstenpterin) cofactor biosynthesis: 2, 0
- Aminoacyl-tRNA biosynthesis: 2, 0
- lactose and galactose degradation I: 2, 0
- L-lysine degradation X: 2, 0
- 2-oxobutanoate degradation I: 2, 0
- 1,3-dimethylbenzene degradation to 3-methylbenzoate: 2, 0
- 1,4-dimethylbenzene degradation to 4-methylbenzoate: 2, 0
- superpathway of allantoin degradation in yeast: 2, 0
- alginate biosynthesis II (bacterial): 2, 0
- phenylethanol biosynthesis: 2, 0
- 1D-myo-inositol hexakisphosphate biosynthesis I (from Ins(1,4,5)P3): 2, 0
- UTP and CTP dephosphorylation II: 2, 0
- mannosylfructose biosynthesis: 2, 0
- lychnose and isolychnose biosynthesis: 2, 0
- anandamide degradation: 2, 0
- sulfoacetate degradation: 2, 0
- bergamotene biosynthesis II: 2, 0
- tricetin methylation: 2, 0
- S-methyl-5'-thioadenosine degradation III: 2, 0
- glucosylglycerate biosynthesis I: 2, 0
- tuberculosinol biosynthesis: 2, 0
- dTDP-D-ravidosamine and dTDP-4-acetyl-D-ravidosamine biosynthesis: 2, 0
- gellan degradation: 2, 0
- pterostilbene biosynthesis: 2, 0
- 8-oxo-(d)GTP detoxification II: 2, 0
- 2-methylisoborneol biosynthesis: 2, 0
- base-degraded thiamine salvage: 2, 0
- superpathway of testosterone and androsterone degradation: 2, 0
- glutathione-peroxide redox reactions: 2, 0
- reductive glycine pathway of autotrophic CO2 fixation: 2, 0
- L-valine degradation III (oxidative Stickland reaction): 2, 0
- arsenite oxidation II (respiratory): 2, 0
- superpathway of L-methionine biosynthesis (by sulfhydrylation): 2, 0
- phosphatidylcholine biosynthesis V: 2, 0
- mRNA capping II: 2, 0
- peptidoglycan cross-bridge biosynthesis IV (Weissella viridescens): 2, 0
- mucin core 3 and core 4 O-glycosylation: 2, 0
- L-asparagine degradation II: 2, 0
- xyloglucan degradation III (cellobiohydrolase): 2, 0
- dalpatein and dalnigrein biosynthesis: 2, 0
- (1,3)-beta-D-xylan degradation: 2, 0
- 2-nitrobenzoate degradation I: 2, 0
- catechol degradation to 2-hydroxypentadienoate I: 2, 0
- 4-hydroxy-4-methyl-L-glutamate biosynthesis: 2, 0
- nicotinate degradation III: 2, 0
- L-lysine degradation III: 2, 0
- flavonoid biosynthesis (in equisetum): 2, 0
- L-methionine biosynthesis II (plants): 2, 0
- D-arabinose degradation I: 2, 0
- sophorosyloxydocosanoate deacetylation: 2, 0
- NADH to dimethyl sulfoxide electron transfer: 2, 0
- diphthamide biosynthesis I (archaea): 2, 0
- ethylene biosynthesis I (plants): 2, 0
- nitrate reduction II (assimilatory): 2, 0
- luteolin glycosides biosynthesis: 2, 0
- L-histidine degradation II: 2, 0
- UDP-alpha-D-glucuronate biosynthesis (from myo-inositol): 2, 0
- L-ornithine biosynthesis II: 2, 0
- superpathway of ammonia assimilation (plants): 2, 0
- glycerophosphodiester degradation: 2, 0
- L-homoserine biosynthesis: 2, 0
- sucrose degradation V (sucrose alpha-glucosidase): 2, 0
- toluene degradation II (aerobic) (via 4-methylcatechol): 2, 0
- mannitol cycle: 2, 0
- superpathway of hexitol degradation (bacteria): 2, 0
- myo-inositol biosynthesis: 2, 0
- myo-inositol degradation I: 2, 0
- (Kdo)2-lipid A biosynthesis I: 2, 0
- nitrogen fixation II (flavodoxin): 2, 0
- nitrogen fixation I (ferredoxin): 2, 0
- toluene degradation I (aerobic) (via o-cresol): 2, 0
- glutathione-glutaredoxin redox reactions: 2, 0
- queuosine biosynthesis II (queuine salvage): 2, 0
- reductive TCA cycle II: 2, 0
- galena oxidation: 2, 0
- cyclohexane-1-carboxylate degradation (anaerobic): 2, 0
- gamma-resorcylate degradation II: 2, 0
- atrazine degradation II: 2, 0
- dibenzofuran degradation: 2, 0
- autoinducer AI-2 biosynthesis I: 2, 0
- 3-dehydroquinate biosynthesis II (archaea): 2, 0
- 4-methylcatechol degradation (ortho cleavage): 2, 0
- phosphatidylserine biosynthesis I: 2, 0
- spheroidene and spheroidenone biosynthesis: 2, 0
- 2,3-cis-flavanols biosynthesis: 2, 0
- dihydroconiferyl alcohol biosynthesis: 2, 0
- tetradecanoate biosynthesis (mitochondria): 2, 0
- barbaloin biosynthesis: 2, 0
- plumbagin biosynthesis: 2, 0
- L-lysine degradation II (L-pipecolate pathway): 2, 0
- dehydroscoulerine biosynthesis: 2, 0
- syringate degradation: 2, 0
- 5,5'-dehydrodivanillate degradation: 2, 0
- D-myo-inositol (1,4,5,6)-tetrakisphosphate biosynthesis: 2, 0
- vibriobactin biosynthesis: 2, 0
- desferrioxamine B biosynthesis: 2, 0
- bisucaberin biosynthesis: 2, 0
- superpathway of menaquinol-9 biosynthesis: 2, 0
- menaquinol-10 biosynthesis: 2, 0
- menaquinol-11 biosynthesis: 2, 0
- menaquinol-12 biosynthesis: 2, 0
- menaquinol-13 biosynthesis: 2, 0
- melatonin degradation II: 2, 0
- ferrichrome biosynthesis: 2, 0
- ginsenoside degradation II: 2, 0
- ginsenoside degradation III: 2, 0
- phenylphenalenone biosynthesis: 2, 0
- benzoate biosynthesis II (CoA-independent, non-beta-oxidative): 2, 0
- serinol biosynthesis: 2, 0
- peptidoglycan cross-bridge biosynthesis III (Enterococcus faecalis): 2, 0
- peptidoglycan cross-bridge biosynthesis II (E. faecium): 2, 0
- peptidoglycan biosynthesis IV (Enterococcus faecium): 2, 0
- eumelanin biosynthesis: 2, 0
- stellariose and mediose biosynthesis: 2, 0
- phosphatidylinositol biosynthesis I (bacteria): 2, 0
- salicylate glucosides biosynthesis I: 2, 0
- salicylate glucosides biosynthesis III: 2, 0
- benzoyl-beta-D-glucopyranose biosynthesis: 2, 0
- vernolate biosynthesis II: 2, 0
- salicylate glucosides biosynthesis II: 2, 0
- rhamnolipid biosynthesis: 2, 0
- juvenile hormone III biosynthesis II: 2, 0
- ent -kaurene biosynthesis II: 2, 0
- pyocyanin biosynthesis: 2, 0
- citronellol degradation: 2, 0
- prunasin and amygdalin biosynthesis: 2, 0
- oxalate degradation I: 2, 0
- D-galactose degradation IV: 2, 0
- L-ascorbate degradation IV: 2, 0
- nitrate reduction VII (denitrification): 2, 0
- archaeosine biosynthesis I: 2, 0
- sangivamycin biosynthesis: 2, 0
- methylaspartate cycle: 2, 0
- rhamnogalacturonan type I degradation II (bacteria): 2, 0
- sulfur volatiles biosynthesis: 2, 0
- sulfoquinovosyl diacylglycerol biosynthesis: 2, 0
- salidroside biosynthesis: 2, 0
- λ-carrageenan degradation: 2, 0
- diphyllin biosynthesis: 2, 0
- justicidin B biosynthesis: 2, 0
- linezolid resistance: 2, 0
- santalene biosynthesis II: 2, 0
- spermidine biosynthesis III: 2, 0
- ethylene biosynthesis III (microbes): 2, 0
- retinoate biosynthesis I: 2, 0
- arsenite oxidation I (respiratory): 2, 0
- L-alanine biosynthesis III: 2, 0
- thiamine diphosphate biosynthesis I (E. coli): 2, 0
- dTDP-D-desosamine biosynthesis: 2, 0
- superpathway of dTDP-glucose-derived O-antigen building blocks biosynthesis: 2, 0
- 4-deoxy-L-threo-hex-4-enopyranuronate degradation: 2, 0
- oleandomycin biosynthesis: 2, 0
- dTDP-L-olivose biosynthesis: 2, 0
- umbelliferone biosynthesis: 2, 0
- threo-tetrahydrobiopterin biosynthesis: 2, 0
- aerobactin biosynthesis: 2, 0
- L-pyrrolysine biosynthesis: 2, 0